Benzoxazinoid biosynthesis in Belliella baltica (strain DSM 15883 / CIP 108006 / LMG 21964 / BA134)
Subsystem of Path2Models BMID000000142667, a genome-scale metabolic model of Belliella baltica (strain DSM 15883 / CIP 108006 / LMG 21964 / BA134). It holds 1 reaction and 1 gene.
The model assigns no subsystems; reactions are grouped by the KEGG pathway of their KEGG reaction, so a group may be only a fragment of its pathway. Arrows are two-way because the pipeline did not curate directions.

1. (1S,2R)-1-C-(indol-3-yl)glycerol 3-phosphate D-glyceraldehyde-3-phosphate-lyase (MNXR5141_i), EC 4.1.2.8, 4.2.1.20
   indole + D-glyceraldehyde 3-phosphate <-> (1S,2R)-1-C-(indol-3-yl)glycerol 3-phosphate(2-)  (intracellular)
   Genes: Belba_3405